One subsystem of Sporosarcina_sp_MAG_01_testmultiplegenomes (TheMEMOLab/SalmonMicrobialGenomeAtlas_SMGA), a genome-scale metabolic model of an organism or community that the file does not name: 3 reactions and 3 genes.
The model file names no subsystems; reactions are grouped by the subsystem or pathway that their identifiers have in BiGG, VMH, KEGG or MetaCyc, so a group may be only a fragment of its pathway.

1. glutamate racemase, EC 5.1.1.3
   L-Glutamate <=> D-Glutamate  (cytosol)
   Genes: Sporosarcina_sp._MAG_01__testmultiplegenomes.RAST.CDS.1594

2. UDP N acetylmuramoyl L alanine D glutamate ligaseADP forming, EC 6.3.2.9
   ATP + D-Glutamate + UDP-N-acetylmuramoyl-L-alanine => H+ + ADP + Phosphate + UDP-N-acetylmuramoyl-L-alanyl-D-glutamate  (cytosol)
   Genes: Sporosarcina_sp._MAG_01__testmultiplegenomes.RAST.CDS.2087

3. UDP N acetylmuramate L alanine ligase ADP forming, EC 6.3.2.8
   ATP + L-Alanine + UDP-N-acetylmuramate => H+ + ADP + Phosphate + UDP-N-acetylmuramoyl-L-alanine  (cytosol)
   Genes: Sporosarcina_sp._MAG_01__testmultiplegenomes.RAST.CDS.896

Genes: Sporosarcina_sp._MAG_01__testmultiplegenomes.RAST.CDS.1594, Sporosarcina_sp._MAG_01__testmultiplegenomes.RAST.CDS.2087, Sporosarcina_sp._MAG_01__testmultiplegenomes.RAST.CDS.896

Subsystem: D-Glutamine and D-glutamate metabolism